Pyrimidine synthesis in Escherichia coli KTE98
Subsystem of AGORA2 Escherichia coli KTE98, a genome-scale metabolic model of Escherichia coli KTE98, version 2.01. It holds 23 reactions and 22 genes.

- 2 ATP + L-glutamine + H2O + Bicarbonate -> 2 ADP + Carbamoyl phosphate + L-glutamate + 2 H+ + phosphate in the cytosol. Carbamoyl-Phosphate Synthase (Glutamine-Hydrolysing) (EC 6.3.5.5), encoded by 1182698.3.505_4.peg or 1182698.3.506_1.peg.
- L-aspartate + Carbamoyl phosphate -> N-Carbamoyl-L-aspartate + H+ + phosphate in the cytosol. aspartate carbamoyltransferase (EC 2.1.3.2), encoded by 1182698.3.281_5.peg.
- (S)-dihydroorotate + H2O <-> N-Carbamoyl-L-aspartate + H+ in the cytosol. Dihydroorotase (EC 3.5.2.3), encoded by 1182698.3.3199_6.peg.
- ATP + L-glutamine + H2O + UTP -> ADP + CTP + L-glutamate + 2 H+ + phosphate in the cytosol. CTP Synthase (Glutamine) (EC 6.3.4.2), encoded by 1182698.3.2360_19.peg.
- (S)-dihydroorotate + Ubiquinone-8 -> Orotate + Ubiquinol-8 in the cytosol. dihydoorotic acid dehydrogenase (quinone8) (EC 1.3.5.2), encoded by 1182698.3.3092_7.peg.
- Orotate + 5-Phospho-alpha-D-ribose 1-diphosphate -> Orotidine 5-phosphate + Diphosphate in the cytosol. Orotidine-5-phosphate pyrophosphate phosphoribosyltransferase (EC 2.4.2.10), encoded by 1182698.3.1323_13.peg.
- H+ + Orotidine 5-phosphate -> CO2 + UMP in the cytosol. Orotidine-5-Phosphate Decarboxylase (EC 4.1.1.23), encoded by 1182698.3.3434_14.peg.
- (S)-dihydroorotate + Menaquinone 8 -> Menaquinol 8 + Orotate in the cytosol. dihydroorotic acid (menaquinone-8) (EC 1.3.5.2), encoded by 1182698.3.3092_7.peg.
- ATP + Uridine -> ADP + H+ + UMP in the cytosol. Uridine Kinase (ATP:Uridine) (EC 2.7.1.213, 2.7.1.48), encoded by A1WI_RS03720 or WP_001295424.1 or (WP_000808356.1 or A1WI_RS12765).
- Cytidine + dCTP -> CMP + dCDP + H+ in the cytosol. cytidine kinase (dCTP:Cytidine) (EC 2.7.1.48), encoded by A1WI_RS03720 or (WP_000808356.1 or A1WI_RS12765).
- Cytidine + dUTP -> CMP + dUDP + H+ in the cytosol. cytidine kinase (dUTP:Cytidine) (EC 2.7.1.48), encoded by A1WI_RS03720 or (WP_000808356.1 or A1WI_RS12765).
- Cytidine + dATP -> CMP + dADP + H+ in the cytosol. cytidine kinase (dATP:Cytidine) (EC 2.7.1.48), encoded by A1WI_RS03720 or (WP_000808356.1 or A1WI_RS12765).
- Cytidine + dGTP -> CMP + dGDP + H+ in the cytosol. cytidine kinase (dGTP:Cytidine) (EC 2.7.1.48), encoded by A1WI_RS03720 or (A1WI_RS12765 or WP_000808356.1).
- Cytidine + dTTP -> CMP + dTDP + H+ in the cytosol. cytidine kinase (dTTP:Cytidine) (EC 2.7.1.48), encoded by A1WI_RS03720 or (A1WI_RS12765 or WP_000808356.1).
- GTP + Uridine -> GDP + H+ + UMP in the cytosol. uridine kinase (GTP:Uridine) (EC 2.7.1.48), encoded by A1WI_RS03720 or WP_001295424.1 or (A1WI_RS12765 or WP_000808356.1).
- ITP(3-) + Uridine -> H+ + IDP(3-) + UMP in the cytosol. uridine kinase (ITP:Uridine) (EC 2.7.1.48), encoded by A1WI_RS03720 or WP_001295424.1 or (A1WI_RS12765 or WP_000808356.1).
- Uridine + UTP -> H+ + UDP + UMP in the cytosol. uridine kinase (UTP:Uridine) (EC 2.7.1.48), encoded by A1WI_RS03720 or (A1WI_RS12765 or WP_000808356.1).
- dCTP + Uridine -> dCDP + H+ + UMP in the cytosol. uridine kinase (dCTP:Uridine) (EC 2.7.1.48), encoded by A1WI_RS03720 or (WP_000808356.1 or A1WI_RS12765).
- dUTP + Uridine -> dUDP + H+ + UMP in the cytosol. uridine kinase (dUTP:Uridine) (EC 2.7.1.48), encoded by A1WI_RS03720 or (WP_000808356.1 or A1WI_RS12765).
- dATP + Uridine -> dADP + H+ + UMP in the cytosol. uridine kinase (dATP:Uridine) (EC 2.7.1.48), encoded by A1WI_RS03720 or (WP_000808356.1 or A1WI_RS12765).
- dGTP + Uridine -> dGDP + H+ + UMP in the cytosol. uridine kinase (dGTP:Uridine) (EC 2.7.1.48), encoded by A1WI_RS03720 or (WP_000808356.1 or A1WI_RS12765).
- dTTP + Uridine -> dTDP + H+ + UMP in the cytosol. uridine kinase (dTTP:Uridine) (EC 2.7.1.48), encoded by A1WI_RS03720 or (WP_000808356.1 or A1WI_RS12765).
- alpha-D-Ribose 5-phosphate + uracil <-> H2O + Pseudouridine 5-phosphate in the cytosol. yUMP synthetase (EC 4.2.1.70), encoded by (A1WI_RS10470 and A1WI_RS15040) or ((WP_000079112.1 or A1WI_RS11760) and A1WI_RS08295 and A1WI_RS07655 and A1WI_RS09785 and (WP_000846343.1 or A1WI_RS08540) and A1WI_RS21190).

Genes: 1182698.3.281_5.peg, 1182698.3.505_4.peg, 1182698.3.506_1.peg, 1182698.3.2360_19.peg, 1182698.3.3092_7.peg, 1182698.3.3199_6.peg, 1182698.3.3434_14.peg, 1182698.3.1323_13.peg, A1WI_RS03720, WP_001295424.1, WP_000808356.1, A1WI_RS12765, A1WI_RS10470, A1WI_RS15040, WP_000079112.1, A1WI_RS11760, A1WI_RS08295, A1WI_RS07655, A1WI_RS09785, WP_000846343.1, A1WI_RS08540, A1WI_RS21190